One subsystem of Sphingomonas_sp_MAG_01_testmultiplegenomes (TheMEMOLab/SalmonMicrobialGenomeAtlas_SMGA), a genome-scale metabolic model of an organism or community that the file does not name: 6 reactions and 20 genes.

1. 2-dehydro-3-deoxygalactonokinase, EC 2.7.1.178, 2.7.1.58
   2-Dehydro-3-deoxy-D-galactonate + ATP => 2-Dehydro-3-deoxy-D-galactonate 6-phosphate + ADP + H+  (cytosol)
   Genes: Sphingomonas_sp._MAG_01__testmultiplegenomes.RAST.CDS.1430

2. 2-dehydro-3-deoxy-6-phosphogalactonate aldolase, EC 4.1.2.21, 4.1.2.55
   2-Dehydro-3-deoxy-D-galactonate 6-phosphate <=> Glyceraldehyde 3-phosphate + Pyruvate  (cytosol)
   Genes: Sphingomonas_sp._MAG_01__testmultiplegenomes.RAST.CDS.1431

3. UTP-Glucose-1-Phosphate Uridylyltransferase
   D-Glucose 1-phosphate + H+ + UTP <=> Diphosphate + UDPglucose  (cytosol)
   Genes: Sphingomonas_sp._MAG_01__testmultiplegenomes.RAST.CDS.988

4. UDPglucose 4-Epimerase, EC 5.1.3.2
   UDPglucose <=> UDP-D-galactose(2-)  (cytosol)
   Genes: Sphingomonas_sp._MAG_01__testmultiplegenomes.RAST.CDS.2080 or Sphingomonas_sp._MAG_01__testmultiplegenomes.RAST.CDS.2010 or Sphingomonas_sp._MAG_01__testmultiplegenomes.RAST.CDS.2138

5. b-galactosidase, EC 3.2.1.108, 3.2.1.23
   H2O + Lactose => D-Galactose + D-glucose  (cytosol)
   Genes: Sphingomonas_sp._MAG_01__testmultiplegenomes.RAST.CDS.332 or Sphingomonas_sp._MAG_01__testmultiplegenomes.RAST.CDS.2952 or Sphingomonas_sp._MAG_01__testmultiplegenomes.RAST.CDS.1354 or Sphingomonas_sp._MAG_01__testmultiplegenomes.RAST.CDS.1375 or Sphingomonas_sp._MAG_01__testmultiplegenomes.RAST.CDS.2538 or Sphingomonas_sp._MAG_01__testmultiplegenomes.RAST.CDS.1060 or Sphingomonas_sp._MAG_01__testmultiplegenomes.RAST.CDS.1167 or Sphingomonas_sp._MAG_01__testmultiplegenomes.RAST.CDS.3760 or Sphingomonas_sp._MAG_01__testmultiplegenomes.RAST.CDS.1670 or Sphingomonas_sp._MAG_01__testmultiplegenomes.RAST.CDS.1014 or Sphingomonas_sp._MAG_01__testmultiplegenomes.RAST.CDS.3674 or Sphingomonas_sp._MAG_01__testmultiplegenomes.RAST.CDS.3399 or Sphingomonas_sp._MAG_01__testmultiplegenomes.RAST.CDS.612

6. D-Galactose:NAD+ 1-oxidoreductase
   D-Galactose + NAD+ <=> gamma-D-Galactonolactone + H+ + NADH  (cytosol)
   Genes: Sphingomonas_sp._MAG_01__testmultiplegenomes.RAST.CDS.1433

Genes: Sphingomonas_sp._MAG_01__testmultiplegenomes.RAST.CDS.1430, Sphingomonas_sp._MAG_01__testmultiplegenomes.RAST.CDS.1431, Sphingomonas_sp._MAG_01__testmultiplegenomes.RAST.CDS.1433, Sphingomonas_sp._MAG_01__testmultiplegenomes.RAST.CDS.988, Sphingomonas_sp._MAG_01__testmultiplegenomes.RAST.CDS.332, Sphingomonas_sp._MAG_01__testmultiplegenomes.RAST.CDS.2952, Sphingomonas_sp._MAG_01__testmultiplegenomes.RAST.CDS.1354, Sphingomonas_sp._MAG_01__testmultiplegenomes.RAST.CDS.1375, Sphingomonas_sp._MAG_01__testmultiplegenomes.RAST.CDS.2538, Sphingomonas_sp._MAG_01__testmultiplegenomes.RAST.CDS.1060, Sphingomonas_sp._MAG_01__testmultiplegenomes.RAST.CDS.1167, Sphingomonas_sp._MAG_01__testmultiplegenomes.RAST.CDS.3760, Sphingomonas_sp._MAG_01__testmultiplegenomes.RAST.CDS.1670, Sphingomonas_sp._MAG_01__testmultiplegenomes.RAST.CDS.1014, Sphingomonas_sp._MAG_01__testmultiplegenomes.RAST.CDS.3674, Sphingomonas_sp._MAG_01__testmultiplegenomes.RAST.CDS.3399, Sphingomonas_sp._MAG_01__testmultiplegenomes.RAST.CDS.612, Sphingomonas_sp._MAG_01__testmultiplegenomes.RAST.CDS.2080, Sphingomonas_sp._MAG_01__testmultiplegenomes.RAST.CDS.2010, Sphingomonas_sp._MAG_01__testmultiplegenomes.RAST.CDS.2138

Subsystem: Galactose metabolism